One subsystem of 230 (emmaatlls/git_repository_emma), a genome-scale metabolic model of an organism or community that the file does not name: 11 reactions and 19 genes.
The model file names no subsystems; reactions are grouped by the subsystem or pathway that their identifiers have in BiGG, VMH, KEGG or MetaCyc, so a group may be only a fragment of its pathway.

reaction | equation | compartment | EC | gene rule | PMID
2-dehydro-3-deoxy-phosphogluconate aldolase | 2-Dehydro-3-deoxy-D-gluconate 6-phosphate => Glyceraldehyde 3-phosphate + Pyruvate | cytosol | 4.1.2.14, 4.1.2.55 | OLAFBI_01176 or OLAFBI_02132 | -
Transaldolase | Glyceraldehyde 3-phosphate + Sedoheptulose 7-phosphate <=> D-Erythrose 4-phosphate + D-Fructose 6-phosphate | cytosol | 2.2.1.2 | OLAFBI_01508 or OLAFBI_01804 or OLAFBI_03141 | -
Sedoheptulose 1,7-bisphosphate D-glyceraldehyde-3-phosphate-lyase | Sedoheptulose 1,7-bisphosphate <=> Dihydroxyacetone phosphate + D-Erythrose 4-phosphate | cytosol | 4.1.2.13 | OLAFBI_02976 or OLAFBI_03509 | -
Transketolase | D-Erythrose 4-phosphate + D-Xylulose 5-phosphate <=> D-Fructose 6-phosphate + Glyceraldehyde 3-phosphate | cytosol | 2.2.1.1 | OLAFBI_02112 or OLAFBI_02114 or OLAFBI_03140 or (OLAFBI_02112 and OLAFBI_02114) | -
Transketolase | Alpha-D-Ribose 5-phosphate + D-Xylulose 5-phosphate <=> Glyceraldehyde 3-phosphate + Sedoheptulose 7-phosphate | cytosol | 2.2.1.1 | OLAFBI_02112 or OLAFBI_02114 or OLAFBI_03140 or (OLAFBI_02112 and OLAFBI_02114) | -
Phosphofructokinase (s7p) | ATP + Sedoheptulose 7-phosphate => ADP + H+ + Sedoheptulose 1,7-bisphosphate | cytosol | 2.7.1.11 | OLAFBI_01537 | -
Glucose 6-phosphate dehydrogenase | D-Glucose 6-phosphate + NADP+ <=> 6-phospho-D-glucono-1,5-lactone + H+ + NADPH | cytosol | 1.1.1.363, 1.1.1.49 | OLAFBI_00384 | -
6-phosphogluconolactonase | 6-phospho-D-glucono-1,5-lactone + H2O => 6-Phospho-D-gluconate + H+ | cytosol | 3.1.1.31 | OLAFBI_00383 or OLAFBI_01501 or OLAFBI_01677 or OLAFBI_04609 | -
Phosphogluconate dehydrogenase | 6-Phospho-D-gluconate + NADP+ => CO2 + NADPH + D-Ribulose 5-phosphate | cytosol | 1.1.1.351, 1.1.1.44 | OLAFBI_00385 | -
Ribulose 5-phosphate 3-epimerase | D-Ribulose 5-phosphate <=> D-Xylulose 5-phosphate | cytosol | 5.1.3.1 | OLAFBI_03483 | -
Ribose-5-phosphate isomerase | Alpha-D-Ribose 5-phosphate <=> D-Ribulose 5-phosphate | cytosol | 5.3.1.6 | OLAFBI_03040 | -

Genes: OLAFBI_01176, OLAFBI_02132, OLAFBI_02976, OLAFBI_03509, OLAFBI_00384, OLAFBI_00385, OLAFBI_01537, OLAFBI_00383, OLAFBI_01501, OLAFBI_01677, OLAFBI_04609, OLAFBI_03483, OLAFBI_03040, OLAFBI_01508, OLAFBI_01804, OLAFBI_03141, OLAFBI_02112, OLAFBI_02114, OLAFBI_03140

Subsystem: Pentose phosphate pathway